AGORA2 Enterococcus faecalis 12030: Fatty acid oxidation
Organism: Enterococcus faecalis 12030
3 reactions and 5 genes.

reaction | equation | compartment | EC | gene rule | PMID
Acetyl Coenzyme A Carboxylase | Acetyl-CoA + ATP + Bicarbonate → ADP + H+ + Malonyl-CoA + phosphate | cytosol | 6.4.1.2 | WM5_RS03690 | -
Malonyl Coenzyme A-Acp Transacylase | acyl carrier protein + Malonyl-CoA ⇌ CoA + Malonyl-[acyl-carrier protein] | cytosol | 2.3.1.85 | WM5_RS17995 | -
Acetyl Coenzyme A Acp Transacylase | acyl carrier protein + Acetyl-CoA ⇌ Acetyl-ACP + CoA | cytosol | 2.3.1.38 | WM5_RS18010 and (WM5_RS17985 or WM5_RS04955) | -